One subsystem of workspaceFinalTests12thSep (franciscozorrilla/Chalmers-iGEM2018), a genome-scale metabolic model of an organism or community that the file does not name: 6 reactions.

reaction | equation | compartment | EC | gene rule | PMID
alanine racemase | D-Alanine <-> L-Alanine | system | 5.1.1.1 | - | -
L-asparaginase | L-Asparagine + H2O -> L-Aspartate + Ammonium | system | 3.5.1.1, 3.5.1.38 | - | -
asparagine synthase (glutamine-hydrolysing) | L-Aspartate + ATP + L-Glutamine + H2O -> AMP + L-Asparagine + L-Glutamate + Diphosphate | system | 6.3.5.4 | - | -
aspartate transaminase | 2-Oxoglutarate + L-Aspartate <-> L-Glutamate + Oxaloacetate | system | 2.6.1.1 | - | -
asparagine synthetase | L-Aspartate + ATP + Ammonium -> AMP + L-Asparagine + Diphosphate | system | 6.3.1.1, 6.3.5.4 | - | -
L-aspartase | L-Aspartate -> Fumarate + Ammonium | system | 4.3.1.1 | - | -

Subsystem: Alanine and Aspartate Metabolism